One subsystem of Path2Models BMID000000140268, a genome-scale metabolic model of Salmonella enterica subsp. enterica serovar Typhi str. Ty2: 8 reactions and 9 genes.
The model assigns no subsystems; reactions are grouped by the KEGG pathway of their KEGG reaction, so a group may be only a fragment of its pathway. Arrows are two-way because the pipeline did not curate directions.

reaction | equation | compartment | EC | gene rule | PMID
(S)-3-Hydroxybutanoyl-CoA hydro-lyase | H2O + crotonoyl-CoA(4-) <=> (S)-3-hydroxybutanoyl-CoA(4-) | intracellular | 4.2.1.-, 4.2.1.116, 4.2.1.17, 4.2.1.55 | t0476 or t3315 | -
(S)-3-Hydroxybutanoyl-CoA:NAD+ oxidoreductase | H(+) + NADH(2-) + acetoacetyl-CoA(4-) <=> (S)-3-hydroxybutanoyl-CoA(4-) + NAD(+) | intracellular | 1.1.1.157, 1.1.1.211, 1.1.1.35 | t0476 or t3315 | -
2-oxoadipate dehydrogenase complex | CoA + 2-oxoadipate(2-) + NAD(+) <=> NADH(2-) + CO(2) + glutaryl-CoA(5-) | intracellular | 1.2.1.52, 1.2.4.2, 1.8.1.4, 2.3.1.61 | t2140 | -
3-(indol-3-yl)pyruvate carboxy-lyase [(2-indol-3-yl)acetaldehyde-forming] | H(+) + 3-(indol-3-yl)pyruvate <=> CO(2) + indole-3-acetaldehyde | intracellular | 4.1.1.43, 4.1.1.74 | t0452 | -
Acetyl-CoA:acetyl-CoA C-acetyltransferase | CoA + acetoacetyl-CoA(4-) <=> 2 acetyl-CoA(4-) | intracellular | 2.3.1.16, 2.3.1.9 | t2929 | -
R02670 | 2 H(+) + 2 hydrogen peroxide + 2 superoxide + Cinnavalininate <=> 2 3-hydroxyanthranilate + 4 dioxygen | intracellular | 1.11.1.21, 1.11.1.6 | t1198 or t3510 | -
R04293 | H2O + quinolinate(2-) <=> cis,cis-2-amino-3-(3-oxoprop-1-enyl)but-2-enedioate | intracellular | - | - | -
L-Tryptophan:2-oxoglutarate aminotransferase | 2-oxoglutarate + L-tryptophan zwitterion <=> 3-(indol-3-yl)pyruvate + L-glutamate | intracellular | 2.6.1.27 | MetaCyc_GH9O_2512_MONOMER or MetaCyc_GH9O_5222_MONOMER | -

Genes: t0476, t3315, t2929, t1198, t3510, t0452, t2140, MetaCyc_GH9O_2512_MONOMER, MetaCyc_GH9O_5222_MONOMER

Subsystem: Tryptophan metabolism